A KEGG organism pathway
Organism: Curtobacterium sp. SGAir0471 (Prokaryotes > Bacteria > Actinomycetota > Curtobacterium)
Genes are placed on KEGG's reference pathway by orthology. The organism may not use every step.

Reactions:
(6Z,9Z,12Z,15Z,18Z,21Z)-Tetracosahexaenoyl-CoA => (2E,6Z,9Z,12Z,15Z,18Z,21Z)-Tetracosaheptaenoyl-CoA. (6Z,9Z,12Z,15Z,18Z,21Z)-Tetracosahexaenoyl-CoA + Oxygen <=> (2E,6Z,9Z,12Z,15Z,18Z,21Z)-Tetracosaheptaenoyl-CoA + Hydrogen peroxide (R07934, EC 1.3.3.6). Catalysed by acyl-CoA oxidase: C1N91_07695.
(6Z,9Z,12Z,15Z,18Z)-Tetracosapentaenoyl-CoA => (2E,6Z,9Z,12Z,15Z,18Z)-Tetracosahexaenoyl-CoA. (6Z,9Z,12Z,15Z,18Z)-Tetracosapentaenoyl-CoA + Oxygen <=> (2E,6Z,9Z,12Z,15Z,18Z)-Tetracosahexaenoyl-CoA + Hydrogen peroxide (R07950, EC 1.3.3.6). Catalysed by acyl-CoA oxidase: C1N91_07695.
Palmitoyl-CoA => Hexadecanoic acid. Palmitoyl-CoA + H2O <=> CoA + Hexadecanoic acid (R01274, EC 3.1.2.20, 3.1.2.-). Catalysed by acyl-CoA thioesterase II: C1N91_04635; acyl-CoA thioesterase: C1N91_02265.

This pathway is Biosynthesis of unsaturated fatty acids - Curtobacterium sp. SGAir0471.
KEGG pathway cug01040
Class: Metabolism > Lipid metabolism
